A KEGG organism pathway
Organism: Sphingopyxis sp. USTB-05 (Prokaryotes > Bacteria > Alphaproteobacteria > Sphingopyxis)
Genes are placed on KEGG's reference pathway by orthology. The organism may not use every step.

Reaction sequence 1
(1) Phosphoenolpyruvate + D-Erythrose 4-phosphate => 2-Dehydro-3-deoxy-D-arabino-heptonate 7-phosphate. Phosphoenolpyruvate + D-Erythrose 4-phosphate + H2O <=> 2-Dehydro-3-deoxy-D-arabino-heptonate 7-phosphate + Orthophosphate (R01826, EC 2.5.1.54). Catalysed by 3-deoxy-7-phosphoheptulonate synthase: KEC45_14730.
(2) 2-Dehydro-3-deoxy-D-arabino-heptonate 7-phosphate => 3-Dehydroquinate. 2-Dehydro-3-deoxy-D-arabino-heptonate 7-phosphate <=> 3-Dehydroquinate + Orthophosphate (R03083, EC 4.2.3.4). Catalysed by 3-dehydroquinate synthase: aroB (KEC45_14225).
(3) 3-Dehydroquinate <=> 3-Dehydroshikimate. 3-Dehydroquinate <=> 3-Dehydroshikimate + H2O (R03084, EC 4.2.1.10). Catalysed by 3-dehydroquinate dehydratase II: KEC45_05530.
(4) 3-Dehydroshikimate <=> Shikimate. Shikimate + NADP+ <=> 3-Dehydroshikimate + NADPH + H+ (R02413, EC 1.1.1.25). Catalysed by shikimate dehydrogenase: aroE (KEC45_19235).
(5) Shikimate => Shikimate 3-phosphate. ATP + Shikimate <=> ADP + Shikimate 3-phosphate (R02412, EC 2.7.1.71). Catalysed by shikimate kinase: KEC45_14220.
(6) Shikimate 3-phosphate <=> 5-O-(1-Carboxyvinyl)-3-phosphoshikimate. Phosphoenolpyruvate + Shikimate 3-phosphate <=> Orthophosphate + 5-O-(1-Carboxyvinyl)-3-phosphoshikimate (R03460, EC 2.5.1.19). Catalysed by 3-phosphoshikimate 1-carboxyvinyltransferase: aroA (KEC45_10175).
(7) 5-O-(1-Carboxyvinyl)-3-phosphoshikimate => Chorismate. 5-O-(1-Carboxyvinyl)-3-phosphoshikimate <=> Chorismate + Orthophosphate (R01714, EC 4.2.3.5). Catalysed by chorismate synthase: aroC (KEC45_04020).

Reaction sequence 2
(1) Chorismate => Anthranilate. Chorismate + Ammonia <=> Anthranilate + Pyruvate + H2O (R00985, EC 4.1.3.27). Catalysed by anthranilate synthase component I: KEC45_08390; anthranilate synthase component II: KEC45_08385. Alternatively: Chorismate + L-Glutamine <=> Anthranilate + Pyruvate + L-Glutamate (R00986, EC 4.1.3.27). Catalysed by anthranilate synthase component I: KEC45_08390; anthranilate synthase component II: KEC45_08385.
(2) Anthranilate <=> N-(5-Phospho-D-ribosyl)anthranilate. N-(5-Phospho-D-ribosyl)anthranilate + Diphosphate <=> Anthranilate + 5-Phospho-alpha-D-ribose 1-diphosphate (R01073, EC 2.4.2.18). Catalysed by anthranilate phosphoribosyltransferase: trpD (KEC45_08380).
(3) N-(5-Phospho-D-ribosyl)anthranilate <=> 1-(2-Carboxyphenylamino)-1-deoxy-D-ribulose 5-phosphate (R03509, EC 5.3.1.24). Catalysed by phosphoribosylanthranilate isomerase: KEC45_07805.
(4) 1-(2-Carboxyphenylamino)-1-deoxy-D-ribulose 5-phosphate <=> Indoleglycerol phosphate. 1-(2-Carboxyphenylamino)-1-deoxy-D-ribulose 5-phosphate <=> Indoleglycerol phosphate + CO2 + H2O (R03508, EC 4.1.1.48). Catalysed by indole-3-glycerol phosphate synthase: trpC (KEC45_08375).
(5) Indoleglycerol phosphate <=> L-Tryptophan. L-Serine + Indoleglycerol phosphate <=> L-Tryptophan + D-Glyceraldehyde 3-phosphate + H2O (R02722, EC 4.2.1.20). Catalysed by tryptophan synthase alpha chain: trpA (KEC45_07790); tryptophan synthase beta chain: trpB (KEC45_07800), trpB (KEC45_11230).

Reaction sequence 3
(1) Chorismate <=> Prephenate (R01715, EC 5.4.99.5). Catalysed by chorismate mutase: KEC45_06105.
(2) Prephenate => Phenylpyruvate. Prephenate <=> Phenylpyruvate + H2O + CO2 (R01373, EC 4.2.1.51). Catalysed by prephenate dehydratase: KEC45_03280.
(3) Phenylpyruvate <=> L-Phenylalanine. L-Phenylalanine + 2-Oxoglutarate <=> Phenylpyruvate + L-Glutamate (R00694, EC 2.6.1.1, 2.6.1.57, 2.6.1.9). Catalysed by aspartate aminotransferase: KEC45_16100; histidinol-phosphate aminotransferase: hisC (KEC45_19475); aromatic-amino-acid transaminase: KEC45_02615.

Reaction sequence 4
(1) Chorismate <=> Prephenate. Reaction R01715 (KEC45_06105), as in step 1 of reaction sequence 3.
(2) Prephenate => L-Arogenate. Oxaloacetate + L-Arogenate <=> L-Aspartate + Prephenate (R01731, EC 2.6.1.57). Catalysed by aromatic-amino-acid transaminase: KEC45_02615.
(3) L-Arogenate => L-Tyrosine. L-Arogenate + NAD+ <=> L-Tyrosine + CO2 + NADH + H+ (R00732, EC 1.3.1.43). Catalysed by cyclohexadieny/prephenate dehydrogenase: KEC45_19480.

Reaction sequence 5
(1) Chorismate <=> Prephenate. Reaction R01715 (KEC45_06105), as in step 1 of reaction sequence 3.
(2) Prephenate <=> 3-(4-Hydroxyphenyl)pyruvate. Prephenate + NAD+ <=> 3-(4-Hydroxyphenyl)pyruvate + CO2 + NADH + H+ (R01728, EC 1.3.1.12). Catalysed by cyclohexadieny/prephenate dehydrogenase: KEC45_19480.
(3) 3-(4-Hydroxyphenyl)pyruvate <=> L-Tyrosine. L-Tyrosine + 2-Oxoglutarate <=> 3-(4-Hydroxyphenyl)pyruvate + L-Glutamate (R00734, EC 2.6.1.1, 2.6.1.57, 2.6.1.9). Catalysed by aspartate aminotransferase: KEC45_16100; histidinol-phosphate aminotransferase: hisC; aromatic-amino-acid transaminase: KEC45_02615.

Further reactions
- L-Arogenate => L-Phenylalanine. L-Arogenate <=> L-Phenylalanine + H2O + CO2 (R00691, EC 4.2.1.51). Catalysed by prephenate dehydratase: KEC45_03280.
- Indoleglycerol phosphate <=> Indole. Indoleglycerol phosphate <=> Indole + D-Glyceraldehyde 3-phosphate (R02340, EC 4.2.1.20). Catalysed by tryptophan synthase alpha chain: trpA; tryptophan synthase beta chain: trpB.
- Indole => L-Tryptophan. L-Serine + Indole <=> L-Tryptophan + H2O (R00674, EC 4.2.1.20). Catalysed by tryptophan synthase alpha chain: trpA; tryptophan synthase beta chain: trpB.
- L-Phenylalanine => L-Tyrosine. Tetrahydrobiopterin + L-Phenylalanine + Oxygen <=> Dihydrobiopterin + L-Tyrosine + H2O (R01795, EC 1.14.16.1). Catalysed by phenylalanine-4-hydroxylase: phhA (KEC45_05890), phhA (KEC45_15780).

Compounds on the reference map, across all species
Phosphoenolpyruvate; L-Tryptophan; L-Phenylalanine; L-Tyrosine; Anthranilate; 5-Phospho-alpha-D-ribose 1-diphosphate; Phenylpyruvate; 3,4-Dihydroxybenzoate; Chorismate; Prephenate; D-Erythrose 4-phosphate; Quinate; D-Fructose 1,6-bisphosphate; L-Aspartate 4-semialdehyde; Indole; Shikimate; 3-Hydroxybenzoate; L-Arogenate; 3-Dehydroquinate; D-Fructose 1-phosphate; 3-(4-Hydroxyphenyl)pyruvate; 5-O-(1-Carboxyvinyl)-3-phosphoshikimate; 1-(2-Carboxyphenylamino)-1-deoxy-D-ribulose 5-phosphate; 3-Dehydroshikimate; Shikimate 3-phosphate; Indoleglycerol phosphate; N-(5-Phospho-D-ribosyl)anthranilate; 2-Dehydro-3-deoxy-D-arabino-heptonate 7-phosphate; 6-Deoxy-5-ketofructose 1-phosphate; 2-Amino-3,7-dideoxy-D-threo-hept-6-ulosonic acid; L-Homophenylalanine; 2-Oxo-4-phenylbutyric acid; 2-Benzylmalic acid; 3-Benzylmalic acid; (4R,5R)-4,5-Dihydroxycyclohexa-1(6),2-diene-1-carboxylate

The pathway described above: Phenylalanine, tyrosine and tryptophan biosynthesis - Sphingopyxis sp. USTB-05
KEGG pathway spus00400
Class: Metabolism > Amino acid metabolism

Modules complete in this genome
- Shikimate pathway, phosphoenolpyruvate + erythrose-4P => chorismate (M00022)
- Tryptophan biosynthesis, chorismate => tryptophan (M00023)
- Phenylalanine biosynthesis, chorismate => phenylpyruvate => phenylalanine (M00024)
- Tyrosine biosynthesis, chorismate => arogenate => tyrosine (M00040)

Related pathways
- Glycolysis / Gluconeogenesis; Pentose phosphate pathway; Ubiquinone and other terpenoid-quinone biosynthesis; Tyrosine metabolism; Phenylalanine metabolism; Benzoate degradation; Tryptophan metabolism; Carbon fixation by Calvin cycle; Folate biosynthesis; Biosynthesis of enediyne antibiotics
